Tetrahydrobiopterin metabolism in Helicobacter pylori Hp P 1
Subsystem of AGORA2 Helicobacter pylori Hp P 1, a genome-scale metabolic model of Helicobacter pylori Hp P 1, version 2.01. It holds 3 reactions and 3 genes.
Reactions are grouped by the subsystem they have in other AGORA2 strains.

reaction | equation | compartment | EC | gene rule | PMID
6, 7-Dihydropteridine Reductase | 6,7-dihydrobiopterin + H+ + NADH => NAD+ + 5,6,7,8-tetrahydrobiopterin | cytoplasm | 1.5.1.34 | AYS54_RS05750 or AYS54_RS04180 | -
GTP Cyclohydrolase I | GTP + H2O => 7,8-dihydroneopterin 3-triphosphate(4-) + Formate + H+ | cytoplasm | 3.5.4.16 | 992072.3.1165_1.peg | -
NADPH:6, 7-Dihydropteridine Oxidoreductase Ec:1.5.1.34 | 6,7-dihydrobiopterin + H+ + NADPH => NADP+ + 5,6,7,8-tetrahydrobiopterin | cytoplasm | - | AYS54_RS04180 or AYS54_RS05750 | -